A KEGG organism pathway
Organism: Variovorax sp. 38R (Prokaryotes > Bacteria > Betaproteobacteria > Variovorax)
Projected from a reference pathway through KEGG orthologs, so not all of it need apply to this organism.
Only part of this genome's gene assignments is listed here.

[Genes]
rnc (IG196_06180): ribonuclease III [K03685; EC 3.1.26.3]
orn (IG196_22225): oligoribonuclease [K13288; EC 3.1.-.-]

Name of this pathway: Ribosome biogenesis in eukaryotes - Variovorax sp. 38R
KEGG pathway vav03008
Class: Genetic Information Processing > Translation
